One subsystem of Sacccaromyces (27410/group-assignment-2021-Group-69420-lycopene-production-in-S.cerevisiae), a genome-scale metabolic model of an organism or community that the file does not name: 4 reactions.
The model file names no subsystems; reactions are grouped by the subsystem or pathway that their identifiers have in BiGG, VMH, KEGG or MetaCyc, so a group may be only a fragment of its pathway.

- ATP + CoA + 4 H+ + Benzoate → AMP + Diphosphate + Benzoyl-CoA in the cytosol. Benzoate CoA ligase (EC 6.2.1.25), no gene assigned.
- CoA + 4 H+ + O-Succinylbenzoyl-CoA ⇌ Succinyl-CoA + Benzoyl-CoA in the cytosol. Benzoylsuccinyl-CoA thiolase, no gene assigned.
- 4-Hydroxybenzoate + ATP + CoA → AMP + Diphosphate + 4 hydroxybenoyl CoA in the cytosol. 4-hydroxybenzoate--coenzyme A ligase (EC 6.2.1.27), no gene assigned.
- 6 H+ + 4 hydroxybenoyl CoA + Ferredoxin (reduced form 4:2) → H2O + Benzoyl-CoA + Ferredoxin (oxidized form 4:2) in the cytosol. 4-hydroxybenzoylCoA reducatse, no gene assigned.

Subsystem: Aromatic Compound degradation